One subsystem of 272944.4 (emmamglass/ProbioticsAndWomensHealth), a genome-scale metabolic model of Rickettsia conorii str. Malish 7: 17 reactions and 18 genes.
The model file names no subsystems; reactions are grouped by the subsystem or pathway that their identifiers have in BiGG, VMH, KEGG or MetaCyc, so a group may be only a fragment of its pathway.
The model names genes by KEGG entries, such as sure:SporoP32a_04060. These are probably homologs, not this organism's own genes.

1. 5-Enolpyruvoyl-6-Hydroxy-2-Succinylcyclohex-3-Ene-1-Carboxylate Pyruvate-Lyase [(1R,6R)-6-Hydroxy-2-Succinylcyclohexa-2,4-Diene-1-Carboxylate-Forming], EC 4.2.99.20
   2-Succinyl-5-enolpyruvyl-6-hydroxy-3-cyclohexene-1-carboxylate -> Pyruvate + SHCHC  (cytosol)
   Genes: sure:SporoP32a_04060

2. 4-hydroxy-3-polyprenylbenzoate carboxy-lyase, EC 4.1.1.-
   2-Polyprenylphenol + CO2 <-> 4-Hydroxy-3-polyprenylbenzoate + H+  (cytosol)
   Genes: rco:RC1271 or rco:RC0801

3. Polyisopentenylpyrolinate:4-hydroxybenzoate nonaprenyltransferase, EC 2.5.1.-, 2.5.1.39
   Polyprenyl diphosphate + 4-Hydroxybenzoate <-> PPi + H+ + 4-Hydroxy-3-polyprenylbenzoate  (cytosol)
   Genes: rco:RC1049

4. Tyrosine Transaminase, EC 2.6.1.1, 2.6.1.5, 2.6.1.57
   L-Tyrosine + 2-Oxoglutarate <-> p-hydroxyphenylpyruvate + L-Glutamate  (cytosol)
   Genes: mdv:C5Q96_00430 or rco:RC0120

5. S-Adenosyl-L-Methione:Demethylmenaquinone Methyltransferase, EC 2.1.1.163
   2dmmq7 + S-Adenosyl-L-methionine <-> S-Adenosyl-homocysteine + H+ + mql7  (cytosol)
   Genes: rco:RC1037 or bfd:NCTC4823_02032

6. R08774, EC 2.1.1.201
   2-Polyprenyl-6-methoxy-1,4-benzoquinone + S-Adenosyl-L-methionine <-> 2-Polyprenyl-3-methyl-6-methoxy-1,4-benzoquinone + S-Adenosyl-homocysteine + H+  (cytosol)
   Genes: rco:RC1037 or bfd:NCTC4823_02032

7. S-adenosyl-L-methione:demethylmenaquinol methyltransferase, EC 2.1.1.163
   Demethylmenaquinol + S-Adenosyl-L-methionine <-> S-Adenosyl-homocysteine + H+ + Menaquinol  (cytosol)
   Genes: rco:RC1037 or bfd:NCTC4823_02032

8. R05614, EC 2.1.1.64
   2-Octaprenyl-3-methyl-5-hydroxy-6-methoxy-1,4-benzoquinone + S-Adenosyl-L-methionine <-> Ubiquinone-8 + S-Adenosyl-homocysteine + 3 H+  (cytosol)
   Genes: fib:A6C57_14080 or rco:RC0965 or chry:CEY12_21970 or bsa:Bacsa_2126

9. S-Adenosyl-L-Methionine:3-(All-Trans-Octaprenyl)Benzene-1,2-Diol 2-O-Methyltransferase, EC 2.1.1.222
   2-Octaprenyl-6-hydroxyphenol + S-Adenosyl-L-methionine <-> 2-Octaprenyl-6-methoxyphenol + S-Adenosyl-homocysteine + H+  (cytosol)
   Genes: fib:A6C57_14080 or rco:RC0965 or chry:CEY12_21970 or bsa:Bacsa_2126

10. S-Adenosyl-L-Methionine:3-Polyprenylcatechol 1-O-Methyltransferase;, EC 2.1.1.-, 2.1.1.222
   3-Polyprenylcatechol + S-Adenosyl-L-methionine <-> S-Adenosyl-homocysteine + H+ + 2-Polyprenyl-6-methoxyphenol  (cytosol)
   Genes: fib:A6C57_14080 or rco:RC0965 or chry:CEY12_21970 or bsa:Bacsa_2126

11. R08781, EC 2.1.1.114, 2.1.1.64
   2-Polyprenyl-3-methyl-5-hydroxy-6-methoxy-1,4-benzoquinone + S-Adenosyl-L-methionine <-> S-Adenosyl-homocysteine + Q  (cytosol)
   Genes: fib:A6C57_14080 or rco:RC0965 or chry:CEY12_21970 or bsa:Bacsa_2126

12. R08773, EC 1.14.13.-
   2-Polyprenyl-6-methoxyphenol + O2 <-> 2-Polyprenyl-6-methoxy-1,4-benzoquinone + H2O  (cytosol)
   Genes: rco:RC0848 or rhe:Rh054_04625

13. Nadh:Menaquinone Oxidoreductase, EC 1.6.5.2
   mql7 + NADH + H+ <-> Menaquinol + NAD  (cytosol)
   Genes: rfe:RF_0372 or rmo:MCI_01740 or dat:HRM2_16600

14. R08775, EC 1.14.13.-
   NADPH + O2 + 2-Polyprenyl-3-methyl-6-methoxy-1,4-benzoquinone <-> 2-Polyprenyl-3-methyl-5-hydroxy-6-methoxy-1,4-benzoquinone + H2O + NADP  (cytosol)
   Genes: rco:RC0239

15. rxn03397_c, EC 2.1.1.201
   2-Octaprenyl-6-methoxy-1,4-benzoquinone + S-Adenosyl-L-methionine -> 2-Octaprenyl-3-methyl-6-methoxy-1,4-benzoquinone + S-Adenosyl-homocysteine + H+  (cytosol)
   Genes: rco:RC1037 or bfd:NCTC4823_02032

16. rxn04674, EC 2.1.1.163
   Demethylphylloquinone + S-Adenosyl-L-methionine -> Vitamin K1 + S-Adenosyl-homocysteine + H+  (cytosol)
   Genes: rco:RC1037 or bfd:NCTC4823_02032

17. All-Trans-Octaprenyl-Diphosphate:4-Hydroxybenzoate 3-Octaprenyltransferase, EC 2.5.1.-, 2.5.1.39
   4-Hydroxybenzoate + Farnesylfarnesylgeraniol -> 3-Octaprenyl-4-hydroxybenzoate + PPi + H+  (cytosol)
   Genes: rco:RC1049

Genes: sure:SporoP32a_04060, rfe:RF_0372, rmo:MCI_01740, dat:HRM2_16600, rco:RC1271, rco:RC0801, mdv:C5Q96_00430, rco:RC0120, rco:RC1037, bfd:NCTC4823_02032, rco:RC0848, rhe:Rh054_04625, fib:A6C57_14080, rco:RC0965, chry:CEY12_21970, bsa:Bacsa_2126, rco:RC0239, rco:RC1049

Subsystem: Ubiquinone and other terpenoid-quinone biosynthesis